A KEGG organism pathway
Organism: Bacillus amyloliquefaciens DSM 7 (Prokaryotes > Bacteria > Bacilli > Bacillus)
Genes are placed on KEGG's reference pathway by orthology. The organism may not use every step.

Reaction sequence 1
1. beta-D-Glucose 6-phosphate => D-Glucono-1,5-lactone 6-phosphate. beta-D-Glucose 6-phosphate + NADP+ <=> D-Glucono-1,5-lactone 6-phosphate + NADPH + H+ (R02736, EC 1.1.1.363, 1.1.1.49). Catalysed by glucose-6-phosphate 1-dehydrogenase: zwf (BAMF_2285). Alternatively: beta-D-Glucose 6-phosphate + NAD+ <=> D-Glucono-1,5-lactone 6-phosphate + NADH + H+ (R10907, EC 1.1.1.363). Catalysed by glucose-6-phosphate 1-dehydrogenase: zwf.
2. D-Glucono-1,5-lactone 6-phosphate => 6-Phospho-D-gluconate. D-Glucono-1,5-lactone 6-phosphate + H2O <=> 6-Phospho-D-gluconate (R02035, EC 3.1.1.31). Catalysed by 6-phosphogluconolactonase: ykgB (BAMF_1389).
3. 6-Phospho-D-gluconate => D-Ribulose 5-phosphate. 6-Phospho-D-gluconate + NADP+ <=> D-Ribulose 5-phosphate + CO2 + NADPH + H+ (R01528, EC 1.1.1.44). Catalysed by 6-phosphogluconate dehydrogenase: gndA (BAMF_2286). Alternatively: 6-Phospho-D-gluconate + NAD+ <=> D-Ribulose 5-phosphate + CO2 + NADH + H+ (R10221, EC 1.1.1.343). Catalysed by 6-phosphogluconate dehydrogenase: gndA.
4. D-Ribulose 5-phosphate <=> D-Xylulose 5-phosphate (R01529, EC 5.1.3.1). Catalysed by ribulose-phosphate 3-epimerase: rpe (BAMF_1651).
5. From the product of step 3: D-Ribulose 5-phosphate <=> D-Ribose 5-phosphate. D-Ribose 5-phosphate <=> D-Ribulose 5-phosphate (R01056, EC 5.3.1.6). Catalysed by ribose 5-phosphate isomerase B: ywlF (BAMF_3529).
6. D-Ribose 5-phosphate + D-Xylulose 5-phosphate <=> Sedoheptulose 7-phosphate + D-Glyceraldehyde 3-phosphate. Sedoheptulose 7-phosphate + D-Glyceraldehyde 3-phosphate <=> D-Ribose 5-phosphate + D-Xylulose 5-phosphate (R01641, EC 2.2.1.1). Catalysed by transketolase: tkt (BAMF_1875).
7. Sedoheptulose 7-phosphate + D-Glyceraldehyde 3-phosphate <=> D-Erythrose 4-phosphate + D-Fructose 6-phosphate (R08575, EC 2.2.1.2). Catalysed by transaldolase: ywjH (BAMF_3548).
8. D-Erythrose 4-phosphate + D-Xylulose 5-phosphate <=> D-Fructose 6-phosphate + D-Glyceraldehyde 3-phosphate. D-Fructose 6-phosphate + D-Glyceraldehyde 3-phosphate <=> D-Erythrose 4-phosphate + D-Xylulose 5-phosphate (R01067, EC 2.2.1.1). Catalysed by transketolase: tkt.
9. D-Fructose 6-phosphate <=> alpha-D-Glucose 6-phosphate. alpha-D-Glucose 6-phosphate <=> D-Fructose 6-phosphate (R13199, EC 5.3.1.9). Catalysed by glucose-6-phosphate isomerase: pgi (BAMF_2935).
10. alpha-D-Glucose 6-phosphate <=> beta-D-Glucose 6-phosphate (R02739, EC 5.3.1.9). Catalysed by glucose-6-phosphate isomerase: pgi.

Reaction sequence 2
1. alpha-D-Glucose => alpha-D-Glucose 6-phosphate. ATP + alpha-D-Glucose <=> ADP + alpha-D-Glucose 6-phosphate (R01786, EC 2.7.1.2). Catalysed by glucokinase: glcK (BAMF_2386).
2. alpha-D-Glucose 6-phosphate <=> D-Fructose 6-phosphate. Reaction R13199 (pgi), as in step 9 of reaction sequence 1.
3. D-Fructose 6-phosphate => D-Fructose 1,6-bisphosphate. ATP + D-Fructose 6-phosphate <=> ADP + D-Fructose 1,6-bisphosphate (R00756, EC 2.7.1.11). Catalysed by 6-phosphofructokinase 1: pfkA (BAMF_2722).
4. D-Fructose 1,6-bisphosphate <=> Glycerone phosphate + D-Glyceraldehyde 3-phosphate (R01068, EC 4.1.2.13). Catalysed by fructose-bisphosphate aldolase, class II: fbaA (BAMF_3549).
5. Glycerone phosphate <=> D-Glyceraldehyde 3-phosphate. D-Glyceraldehyde 3-phosphate <=> Glycerone phosphate (R01015, EC 5.3.1.1). Catalysed by triosephosphate isomerase (TIM): tpiA (BAMF_3254).
6. D-Glyceraldehyde 3-phosphate <=> 3-Phospho-D-glyceroyl phosphate. D-Glyceraldehyde 3-phosphate + Orthophosphate + NAD+ <=> 3-Phospho-D-glyceroyl phosphate + NADH + H+ (R01061, EC 1.2.1.12, 1.2.1.59). Catalysed by glyceraldehyde 3-phosphate dehydrogenase (phosphorylating): gapA (BAMF_3256); glyceraldehyde-3-phosphate dehydrogenase (NAD(P)+) (phosphorylating): gapB (BAMF_2705). Alternatively: D-Glyceraldehyde 3-phosphate + Orthophosphate + NADP+ <=> 3-Phospho-D-glyceroyl phosphate + NADPH + H+ (R01063, EC 1.2.1.59). Catalysed by glyceraldehyde-3-phosphate dehydrogenase (NAD(P)+) (phosphorylating): gapB.
7. 3-Phospho-D-glyceroyl phosphate <=> 3-Phospho-D-glycerate. ATP + 3-Phospho-D-glycerate <=> ADP + 3-Phospho-D-glyceroyl phosphate (R01512, EC 2.7.2.3). Catalysed by phosphoglycerate kinase: pgk (BAMF_3255).
8. 3-Phospho-D-glycerate <=> 2-Phospho-D-glycerate. 2-Phospho-D-glycerate <=> 3-Phospho-D-glycerate (R01518, EC 5.4.2.12). Catalysed by 2,3-bisphosphoglycerate-independent phosphoglycerate mutase: pgm (BAMF_3253).
9. 2-Phospho-D-glycerate <=> Phosphoenolpyruvate. 2-Phospho-D-glycerate <=> Phosphoenolpyruvate + H2O (R00658, EC 4.2.1.11). Catalysed by enolase 1/2/3: eno (BAMF_3252).
10. Phosphoenolpyruvate => Pyruvate. ATP + Pyruvate <=> ADP + Phosphoenolpyruvate (R00200, EC 2.7.1.40). Catalysed by pyruvate kinase: pyk (BAMF_2721).

Reaction sequence 3
1. Acetyl-CoA + Oxaloacetate <=> Citrate. Citrate + CoA <=> Acetyl-CoA + H2O + Oxaloacetate (R00351, EC 2.3.3.1, 2.3.3.5). Catalysed by citrate synthase: citA (BAMF_1040), prpC3 (BAMF_2311), citZ (BAMF_2717).
2. Citrate => Isocitrate. Citrate <=> cis-Aconitate + H2O (R01325, EC 4.2.1.3). Catalysed by aconitate hydratase: citB (BAMF_1886). Then: Isocitrate <=> cis-Aconitate + H2O (R01900, EC 4.2.1.3). Catalysed by aconitate hydratase: citB. Alternatively: Citrate <=> Isocitrate (R01324, EC 4.2.1.3). Catalysed by aconitate hydratase: citB.
3. Isocitrate => 2-Oxoglutarate. Isocitrate + NADP+ <=> Oxalosuccinate + NADPH + H+ (R01899, EC 1.1.1.42). Catalysed by isocitrate dehydrogenase: icd (BAMF_2716). Then: Oxalosuccinate <=> 2-Oxoglutarate + CO2 (R00268, EC 1.1.1.42). Catalysed by isocitrate dehydrogenase: icd. Alternatively: Isocitrate + NADP+ <=> 2-Oxoglutarate + CO2 + NADPH + H+ (R00267, EC 1.1.1.42). Catalysed by isocitrate dehydrogenase: icd.
4. 2-Oxoglutarate + Enzyme N6-(lipoyl)lysine => [Dihydrolipoyllysine-residue succinyltransferase] S-succinyldihydrolipoyllysine. 2-Oxoglutarate + Thiamin diphosphate <=> 3-Carboxy-1-hydroxypropyl-ThPP + CO2 (R00621, EC 1.2.4.2). Catalysed by 2-oxoglutarate dehydrogenase E1 component: odhA (BAMF_2009). Then: 3-Carboxy-1-hydroxypropyl-ThPP + Enzyme N6-(lipoyl)lysine <=> [Dihydrolipoyllysine-residue succinyltransferase] S-succinyldihydrolipoyllysine + Thiamin diphosphate (R03316, EC 1.2.4.2). Catalysed by 2-oxoglutarate dehydrogenase E1 component: odhA. Alternatively: 2-Oxoglutarate + Enzyme N6-(lipoyl)lysine <=> [Dihydrolipoyllysine-residue succinyltransferase] S-succinyldihydrolipoyllysine + CO2 (R01700, EC 1.2.4.2). Catalysed by 2-oxoglutarate dehydrogenase E1 component: odhA.
5. [Dihydrolipoyllysine-residue succinyltransferase] S-succinyldihydrolipoyllysine => Succinyl-CoA + Enzyme N6-(dihydrolipoyl)lysine. Succinyl-CoA + Enzyme N6-(dihydrolipoyl)lysine <=> CoA + [Dihydrolipoyllysine-residue succinyltransferase] S-succinyldihydrolipoyllysine (R02570, EC 2.3.1.61). Catalysed by 2-oxoglutarate dehydrogenase E2 component (dihydrolipoamide succinyltransferase): odhB (BAMF_2008).
6. Enzyme N6-(dihydrolipoyl)lysine => Enzyme N6-(lipoyl)lysine. Enzyme N6-(dihydrolipoyl)lysine + NAD+ <=> Enzyme N6-(lipoyl)lysine + NADH + H+ (R07618, EC 1.8.1.4). Catalysed by dihydrolipoyl dehydrogenase: acoL (BAMF_0784), pdhD (BAMF_1536), lpdV (BAMF_2303).
7. Succinyl-CoA <=> Succinate. ATP + Succinate + CoA <=> ADP + Orthophosphate + Succinyl-CoA (R00405, EC 6.2.1.5). Catalysed by succinyl-CoA synthetase alpha subunit: sucD (BAMF_1681); succinyl-CoA synthetase beta subunit: sucC (BAMF_1680).
8. Succinate <=> Fumarate. Quinone + Succinate <=> Hydroquinone + Fumarate (R02164, EC 1.3.5.1). Catalysed by succinate dehydrogenase flavoprotein subunit: sdhA (BAMF_2650); succinate dehydrogenase iron-sulfur subunit: sdhB (BAMF_2649); succinate dehydrogenase cytochrome b subunit: sdhC (BAMF_2651).
9. Fumarate <=> (S)-Malate. (S)-Malate <=> Fumarate + H2O (R01082, EC 4.2.1.2). Catalysed by fumarate hydratase, class II: fumC (BAMF_3144).
10. (S)-Malate <=> Oxaloacetate. (S)-Malate + NAD+ <=> Oxaloacetate + NADH + H+ (R00342, EC 1.1.1.37). Catalysed by malate dehydrogenase: mdh (BAMF_2715).

Reaction sequence 4 (genes listed for only part of it)
1. Oxaloacetate + Propanoyl-CoA <=> 2-Methylcitrate. 2-Methylcitrate + CoA <=> Propanoyl-CoA + Oxaloacetate + H2O (R00931, EC 2.3.3.5). Catalysed by 2-methylcitrate synthase: citZ.
2. 2-Methylcitrate => 2-Methyl-trans-aconitate. Reaction R11263. No gene is listed for this step.
3. 2-Methyl-trans-aconitate => (Z)-But-2-ene-1,2,3-tricarboxylate. Reaction R11264. No gene is listed for this step.
Alternative to steps 2-3: 2-Methylcitrate => (Z)-But-2-ene-1,2,3-tricarboxylate. 2-Methylcitrate <=> (Z)-But-2-ene-1,2,3-tricarboxylate + H2O (R04424, EC 4.2.1.79). Catalysed by 2-methylcitrate dehydratase: prpD (BAMF_2310).
4. (Z)-But-2-ene-1,2,3-tricarboxylate <=> (2S,3R)-3-Hydroxybutane-1,2,3-tricarboxylate. (2S,3R)-3-Hydroxybutane-1,2,3-tricarboxylate <=> (Z)-But-2-ene-1,2,3-tricarboxylate + H2O (R04425, EC 4.2.1.99). Catalysed by aconitate hydratase A / 2-methylisocitrate dehydratase: citB.
5. (2S,3R)-3-Hydroxybutane-1,2,3-tricarboxylate <=> Succinate. (2S,3R)-3-Hydroxybutane-1,2,3-tricarboxylate <=> Pyruvate + Succinate (R00409, EC 4.1.3.30). Catalysed by methylisocitrate lyase: prpB (BAMF_2309).
6. Succinate <=> Fumarate. Reaction R02164 (sdhA, sdhB, sdhC), as in step 8 of reaction sequence 3.
7. Fumarate <=> (S)-Malate. Reaction R01082 (fumC), as in step 9 of reaction sequence 3.
8. (S)-Malate <=> Oxaloacetate. Reaction R00342 (mdh), as in step 10 of reaction sequence 3.

Reaction sequence 5
1. D-Ribulose 5-phosphate + Formaldehyde <=> D-arabino-Hex-3-ulose 6-phosphate (R05338, EC 4.1.2.43). Catalysed by 3-hexulose-6-phosphate synthase: hxlA (BAMF_0310).
2. D-arabino-Hex-3-ulose 6-phosphate <=> D-Fructose 6-phosphate (R05339, EC 5.3.1.27). Catalysed by 6-phospho-3-hexuloisomerase: hxlB (BAMF_0309).
3. D-Fructose 6-phosphate => D-Fructose 1,6-bisphosphate. Reaction R00756 (pfkA), as in step 3 of reaction sequence 2.
4. D-Fructose 1,6-bisphosphate <=> D-Glyceraldehyde 3-phosphate. Reaction R01068 (fbaA), as in step 4 of reaction sequence 2.

Reaction sequence 6
1. Glycine + Lipoylprotein <=> [Protein]-S8-aminomethyldihydrolipoyllysine + CO2 (R03425, EC 1.4.4.2). Catalysed by glycine cleavage system P protein (glycine dehydrogenase) subunit 1: gcvPA (BAMF_2359); glycine cleavage system P protein (glycine dehydrogenase) subunit 2: gcvPB (BAMF_2358).
2. [Protein]-S8-aminomethyldihydrolipoyllysine + Tetrahydrofolate <=> Dihydrolipoylprotein + 5,10-Methylenetetrahydrofolate + Ammonia (R04125, EC 2.1.2.10). Catalysed by glycine cleavage system T protein (aminomethyltransferase): gcvT (BAMF_2360).
3. Dihydrolipoylprotein => Lipoylprotein. Dihydrolipoylprotein + NAD+ <=> Lipoylprotein + NADH + H+ (R03815, EC 1.8.1.4). Catalysed by dihydrolipoyl dehydrogenase: acoL, pdhD, lpdV.
4. From the substrate of step 2: Glycine + Tetrahydrofolate => Ammonia + 5,10-Methylenetetrahydrofolate. Glycine + Tetrahydrofolate + NAD+ <=> 5,10-Methylenetetrahydrofolate + Ammonia + CO2 + NADH + H+ (R01221, EC 1.4.1.27). Catalysed by glycine cleavage system P protein (glycine dehydrogenase) subunit 1: gcvPA; glycine cleavage system P protein (glycine dehydrogenase) subunit 2: gcvPB; dihydrolipoyl dehydrogenase: acoL, pdhD, lpdV; glycine cleavage system T protein (aminomethyltransferase): gcvT; glycine cleavage system H protein: yusH (BAMF_3120).

Reaction sequence 7
1. 3-Phospho-D-glycerate => 3-Phosphonooxypyruvate. 3-Phospho-D-glycerate + NAD+ <=> 3-Phosphonooxypyruvate + NADH + H+ (R01513, EC 1.1.1.95). Catalysed by D-3-phosphoglycerate dehydrogenase / 2-oxoglutarate reductase: yoaD (BAMF_1971), serA (BAMF_2207).
2. 3-Phosphonooxypyruvate => O-Phospho-L-serine. O-Phospho-L-serine + 2-Oxoglutarate <=> 3-Phosphonooxypyruvate + L-Glutamate (R04173, EC 2.6.1.52). Catalysed by phosphoserine aminotransferase: serC (BAMF_1096).
3. O-Phospho-L-serine => L-Serine. O-Phospho-L-serine + H2O <=> L-Serine + Orthophosphate (R00582, EC 3.1.3.3). Catalysed by phosphoserine phosphatase: ysaA (BAMF_2697).

Reaction sequence 8
1. L-Serine => O-Acetyl-L-serine. L-Serine + Acetyl-CoA <=> O-Acetyl-L-serine + CoA (R00586, EC 2.3.1.30). Catalysed by serine O-acetyltransferase: cysE (BAMF_0093).
2. O-Acetyl-L-serine + Hydrogen sulfide => L-Cysteine. O-Acetyl-L-serine + Hydrogen sulfide <=> L-Cysteine + Acetate (R00897, EC 2.5.1.47). Catalysed by cysteine synthase: cysK (BAMF_0073), ytkP (BAMF_2796).

Reaction sequence 9
1. Acetyl-CoA <=> Acetyl phosphate. Acetyl-CoA + Orthophosphate <=> CoA + Acetyl phosphate (R00230, EC 2.3.1.8). Catalysed by phosphate acetyltransferase: pta (BAMF_3598).
2. Acetyl phosphate <=> Acetate. ATP + Acetate <=> ADP + Acetyl phosphate (R00315, EC 2.7.2.1). Catalysed by acetate kinase: ackA (BAMF_2739).

Reaction sequence 10 (genes listed for only part of it)
1. CO2 + D-Ribulose 1,5-bisphosphate => 3-Phospho-D-glycerate. Reaction R00024. No gene is listed for this step.
2. 3-Phospho-D-glycerate <=> 3-Phospho-D-glyceroyl phosphate. Reaction R01512 (pgk), as in step 7 of reaction sequence 2.
3. 3-Phospho-D-glyceroyl phosphate <=> D-Glyceraldehyde 3-phosphate. Reaction R01061 (gapA, gapB), as in step 6 of reaction sequence 2. Alternatively: Reaction R01063 (gapB), as in step 6 of reaction sequence 2.
4. D-Glyceraldehyde 3-phosphate <=> Glycerone phosphate. Reaction R01015 (tpiA), as in step 5 of reaction sequence 2.
5. D-Glyceraldehyde 3-phosphate + Glycerone phosphate <=> D-Fructose 1,6-bisphosphate. Reaction R01068 (fbaA), as in step 4 of reaction sequence 2.
6. D-Fructose 1,6-bisphosphate => D-Fructose 6-phosphate. D-Fructose 1,6-bisphosphate + H2O <=> D-Fructose 6-phosphate + Orthophosphate (R00762, EC 3.1.3.11). Catalysed by fructose-1,6-bisphosphatase II: glpX (BAMF_3546).
7. D-Fructose 6-phosphate + D-Glyceraldehyde 3-phosphate <=> D-Erythrose 4-phosphate + D-Xylulose 5-phosphate. Reaction R01067 (tkt), as in step 8 of reaction sequence 1.
8. D-Erythrose 4-phosphate + Glycerone phosphate => Sedoheptulose 1,7-bisphosphate. Sedoheptulose 1,7-bisphosphate <=> Glycerone phosphate + D-Erythrose 4-phosphate (R01829, EC 4.1.2.13). Catalysed by fructose-bisphosphate aldolase, class II: fbaA.
9. From the product of step 7: D-Erythrose 4-phosphate + D-Fructose 6-phosphate <=> Sedoheptulose 7-phosphate + D-Glyceraldehyde 3-phosphate. Reaction R08575 (ywjH), as in step 7 of reaction sequence 1.
10. From the product of step 8: Sedoheptulose 1,7-bisphosphate => Sedoheptulose 7-phosphate. Reaction R01845. No gene is listed for this step.
11. Sedoheptulose 7-phosphate + D-Glyceraldehyde 3-phosphate <=> D-Ribose 5-phosphate + D-Xylulose 5-phosphate. Reaction R01641 (tkt), as in step 6 of reaction sequence 1.
12. D-Ribose 5-phosphate <=> D-Ribulose 5-phosphate. Reaction R01056 (ywlF), as in step 5 of reaction sequence 1.
13. From the product of step 11: D-Xylulose 5-phosphate <=> D-Ribulose 5-phosphate. Reaction R01529 (rpe), as in step 4 of reaction sequence 1.
14. D-Ribulose 5-phosphate => D-Ribulose 1,5-bisphosphate. Reaction R01523. No gene is listed for this step.

Further reactions
Acetyl-CoA => Malonyl-CoA. ATP + Acetyl-CoA + HCO3- <=> ADP + Orthophosphate + Malonyl-CoA (R00742, EC 6.4.1.2). Catalysed by acetyl-CoA carboxylase, biotin carboxylase subunit: yngHA (BAMF_1932), accC (BAMF_2338); acetyl-CoA carboxylase carboxyl transferase subunit alpha: accA (BAMF_2723); acetyl-CoA carboxylase carboxyl transferase subunit beta: accD (BAMF_2724); acetyl-CoA carboxylase biotin carboxyl carrier protein: RBAM018360 (BAMF_1931), accB (BAMF_2339).
Propanoyl-CoA => (S)-Methylmalonyl-CoA. ATP + Propanoyl-CoA + HCO3- <=> ADP + Orthophosphate + (S)-Methylmalonyl-CoA (R01859, EC 6.4.1.3). Catalysed by propionyl-CoA carboxylase beta subunit: yqjD (BAMF_2291).
(S)-Methylmalonyl-CoA => (R)-Methylmalonyl-CoA. (R)-Methylmalonyl-CoA <=> (S)-Methylmalonyl-CoA (R02765, EC 5.1.99.1). Catalysed by methylmalonyl-CoA/ethylmalonyl-CoA epimerase: yqjC (BAMF_2292).
Crotonoyl-CoA <=> (S)-3-Hydroxybutanoyl-CoA. (S)-3-Hydroxybutanoyl-CoA <=> Crotonoyl-CoA + H2O (R03026, EC 4.2.1.150). Catalysed by short-chain-enoyl-CoA hydratase: yngF (BAMF_1929).
(S)-3-Hydroxybutanoyl-CoA <=> Acetoacetyl-CoA. (S)-3-Hydroxybutanoyl-CoA + NAD+ <=> Acetoacetyl-CoA + NADH + H+ (R01975, EC 1.1.1.35). Catalysed by 3-hydroxyacyl-CoA dehydrogenase: fadN (BAMF_3124).
Acetoacetyl-CoA <=> Acetyl-CoA. 2 Acetyl-CoA <=> CoA + Acetoacetyl-CoA (R00238, EC 2.3.1.9). Catalysed by acetyl-CoA C-acetyltransferase: yhfS (BAMF_1122), mmgA (BAMF_2315).
(2S)-Ethylmalonyl-CoA <=> (2R)-Ethylmalonyl-CoA (R09979, EC 5.1.99.1). Catalysed by methylmalonyl-CoA/ethylmalonyl-CoA epimerase: yqjC.
Pyruvate => Oxaloacetate. ATP + Pyruvate + HCO3- <=> ADP + Orthophosphate + Oxaloacetate (R00344, EC 6.4.1.1). Catalysed by pyruvate carboxylase: pycA (BAMF_1560).
Hydrogen peroxide => Oxygen. 2 Hydrogen peroxide <=> Oxygen + 2 H2O (R00009, EC 1.11.1.6). Catalysed by catalase: katA (BAMF_0977), katX (BAMF_3706), katE (BAMF_3730).
Glycine => L-Serine. 5,10-Methylenetetrahydrofolate + Glycine + H2O <=> Tetrahydrofolate + L-Serine (R00945, EC 2.1.2.1). Catalysed by glycine hydroxymethyltransferase: nrpsC (BAMF_2483), glyA (BAMF_3527).
(S)-Malate <=> Pyruvate. (S)-Malate + NAD+ <=> Pyruvate + CO2 + NADH + H+ (R00214, EC 1.1.1.38). Catalysed by malate dehydrogenase (oxaloacetate-decarboxylating): mleA (BAMF_2252), ytsJ (BAMF_2725), maeA (BAMF_3542).
Acetate => Acetyl-CoA. ATP + Acetate + CoA <=> AMP + Diphosphate + Acetyl-CoA (R00235, EC 6.2.1.1). Catalysed by acetyl-CoA synthetase: ytcI (BAMF_2748), acsA (BAMF_2768).
10-Formyltetrahydrofolate => 5,10-Methenyltetrahydrofolate. 5,10-Methenyltetrahydrofolate + H2O <=> 10-Formyltetrahydrofolate + H+ (R01655, EC 3.5.4.9). Catalysed by methylenetetrahydrofolate dehydrogenase (NADP+) / methenyltetrahydrofolate cyclohydrolase: folD (BAMF_2335).
5,10-Methenyltetrahydrofolate => 5,10-Methylenetetrahydrofolate. 5,10-Methylenetetrahydrofolate + NADP+ <=> 5,10-Methenyltetrahydrofolate + NADPH (R01220, EC 1.5.1.5). Catalysed by methylenetetrahydrofolate dehydrogenase (NADP+) / methenyltetrahydrofolate cyclohydrolase: folD.
3-Oxopropanoate => Acetyl-CoA. 3-Oxopropanoate + CoA + NAD+ <=> Acetyl-CoA + CO2 + NADH + H+ (R00705, EC 1.2.1.18, 1.2.1.27). Catalysed by malonate-semialdehyde dehydrogenase (acetylating) / methylmalonate-semialdehyde dehydrogenase: mmsA (BAMF_3788).
3-Oxopropanoate => Acetyl-CoA. 3-Oxopropanoate + CoA + NADP+ <=> Acetyl-CoA + CO2 + NADPH + H+ (R00706, EC 1.2.1.18). Catalysed by malonate-semialdehyde dehydrogenase (acetylating) / methylmalonate-semialdehyde dehydrogenase: mmsA.
Oxaloacetate => Phosphoenolpyruvate. ATP + Oxaloacetate <=> ADP + Phosphoenolpyruvate + CO2 (R00341, EC 4.1.1.49). Catalysed by phosphoenolpyruvate carboxykinase (ATP): pckA (BAMF_2839).
D-Ribose 5-phosphate <=> 5-Phospho-alpha-D-ribose 1-diphosphate. ATP + D-Ribose 5-phosphate <=> AMP + 5-Phospho-alpha-D-ribose 1-diphosphate (R01049, EC 2.7.6.1). Catalysed by ribose-phosphate pyrophosphokinase: prs (BAMF_0051).
Pyruvate => Acetyl-CoA. Pyruvate + CoA + NAD+ <=> Acetyl-CoA + CO2 + NADH + H+ (R00209, EC 1.2.1.104). Catalysed by pyruvate dehydrogenase E1 component subunit alpha: pdhA (BAMF_1533); pyruvate dehydrogenase E1 component subunit beta: pdhB (BAMF_1534); dihydrolipoyl dehydrogenase: acoL, pdhD, lpdV; pyruvate dehydrogenase E2 component (dihydrolipoyllysine-residue acetyltransferase): acoC (BAMF_0783), pdhC (BAMF_1535).
(S)-3-Hydroxybutanoyl-CoA <=> Acetoacetyl-CoA. (S)-3-Hydroxybutanoyl-CoA + NADP+ <=> Acetoacetyl-CoA + NADPH + H+ (R01976, EC 1.1.1.157). Catalysed by 3-hydroxybutyryl-CoA dehydrogenase: mmgB (BAMF_2314).
2-Oxoglutarate => Succinyl-CoA. 2-Oxoglutarate + CoA + NAD+ <=> Succinyl-CoA + CO2 + NADH + H+ (R08549, EC 1.2.1.105). Catalysed by 2-oxoglutarate dehydrogenase E1 component: odhA; dihydrolipoyl dehydrogenase: acoL, pdhD, lpdV; 2-oxoglutarate dehydrogenase E2 component (dihydrolipoamide succinyltransferase): odhB.
alpha-D-Glucose 6-phosphate <=> beta-D-Fructose 6-phosphate (R02740, EC 5.3.1.9). Catalysed by glucose-6-phosphate isomerase: pgi.
L-Serine => Ammonia + Pyruvate. L-Serine <=> Pyruvate + Ammonia (R00220, EC 4.3.1.17, 4.3.1.19). Catalysed by L-serine dehydratase: sdaAB (BAMF_1657), sdaAA (BAMF_1658); threonine dehydratase: ilvA (BAMF_2078).
Formate => CO2. Formate + NAD+ <=> H+ + CO2 + NADH (R00519, EC 1.17.1.9). Catalysed by formate dehydrogenase major subunit: yjgC (BAMF_1305), yrhE (BAMF_2530).
D-Gluconic acid => 6-Phospho-D-gluconate. ATP + D-Gluconic acid <=> ADP + 6-Phospho-D-gluconate (R01737, EC 2.7.1.12). Catalysed by gluconokinase: gntK (BAMF_3265).
Formaldehyde => Formate. S-(Hydroxymethyl)glutathione + NAD+ <=> S-Formylglutathione + NADH + H+ (R06983, EC 1.1.1.284). Catalysed by S-(hydroxymethyl)glutathione dehydrogenase / alcohol dehydrogenase: RBAM_003560 (BAMF_0303), adhB (BAMF_0490).
Links beta-D-Glucose and D-Glucono-1,5-lactone. beta-D-Glucose + NAD+ <=> D-Glucono-1,5-lactone + NADH + H+ (R01520, EC 1.1.1.47). Catalysed by glucose 1-dehydrogenase: ycdF (BAMF_0254), gdh (BAMF_0361).
Links beta-D-Glucose and D-Glucono-1,5-lactone. beta-D-Glucose + NADP+ <=> D-Glucono-1,5-lactone + NADPH + H+ (R01521, EC 1.1.1.47). Catalysed by glucose 1-dehydrogenase: ycdF, gdh.

This pathway is Carbon metabolism - Bacillus amyloliquefaciens DSM 7.
KEGG pathway bao01200
Class: Pathway map

Carbon metabolism is the most basic aspect of life. This map presents an overall view of central carbon metabolism, where the number of carbons is shown for each compound denoted by a circle, excluding a cofactor (CoA, CoM, THF, or THMPT) that is replaced by an asterisk. The map contains carbon utilization pathways of glycolysis (map00010), pentose phosphate pathway (map00030), and citrate cycle (map00020), and six known carbon fixation pathways (map00710 and map00720) as well as some pathways of methane metabolism (map00680). The six carbon fixation pathways are: (1) reductive pentose phosphate cycle (Calvin cycle) in plants and cyanobacteria that perform oxygenic photosynthesis, (2) reductive citrate cycle in photosynthetic green sulfur bacteria and some chemolithoautotrophs, (3) 3-hydroxypropionate bi-cycle in photosynthetic green nonsulfur bacteria, two variants of 4-hydroxybutyrate pathways in Crenarchaeota called (4) hydroxypropionate-hydroxybutyrate cycle and (5) dicarboxylate-hydroxybutyrate cycle, and (6) reductive acetyl-CoA pathway in methanogenic bacteria.

Modules complete in this genome
Serine biosynthesis, glycerate-3P => serine (M00020)
Cysteine biosynthesis, serine => cysteine (M00021)
Formaldehyde assimilation, ribulose monophosphate pathway (M00345)
Citrate cycle, first carbon oxidation, oxaloacetate => 2-oxoglutarate (M00010)
Citrate cycle, second carbon oxidation, 2-oxoglutarate => oxaloacetate (M00011)
Glycolysis, core module involving three-carbon compounds (M00002)
Pentose phosphate pathway (Pentose phosphate cycle) (M00004)
PRPP biosynthesis, ribose-5P => PRPP (M00005)
Pentose phosphate pathway, oxidative phase, glucose-6P => ribulose-5P (M00006)
Glycolysis (Embden-Meyerhof pathway), glucose => pyruvate (M00001)
Pentose phosphate pathway, non-oxidative phase, fructose-6P => ribose-5P (M00007)
Citrate cycle (TCA cycle, Krebs cycle) (M00009)
Glycine cleavage system (M00621)
Phosphate acetyltransferase-acetate kinase pathway, acetyl-CoA => acetate (M00579)
Pyruvate oxidation, pyruvate => acetyl-CoA (M00307)
Methylcitrate cycle (M00982)
